Heme synthesis in Fulvimarina pelagi DSM 15513
Subsystem of AGORA2 Fulvimarina pelagi DSM 15513, a genome-scale metabolic model of Fulvimarina pelagi DSM 15513, version 2.01. It holds 8 reactions and 7 genes.

1. Ferrochelatase, Cytosol
   Fe2+ + Protoporphyrin → 2 H+ + Protoheme  (cytosol)
   Genes: AUL26_RS09860
   MetaNetX MNXR70157

2. Heme O synthase, EC 2.5.1.-
   Farnesyl diphosphate + H2O + Protoheme → Heme O + Diphosphate  (cytosol)
   Genes: AUL26_RS12515
   MetaNetX MNXR83103

3. Porphobilinogen Synthase, EC 4.2.1.24
   2 5-Amino-4-oxopentanoate → 2 H2O + H+ + Porphobilinogen  (cytosol)
   Genes: AUL26_RS01740
   Rhea 24067; KEGG R00036; MetaNetX MNXR103095

4. Hydroxymethylbilane Synthase, EC 2.5.1.61, 4.3.1.8
   H2O + 4 Porphobilinogen → Hydroxymethylbilane + 4 Ammonium  (cytosol)
   Genes: AUL26_RS11660
   Rhea 13188; KEGG R00084; MetaNetX MNXR100658

5. Uroporphyrinogen-Iii Synthase, EC 4.2.1.75
   Hydroxymethylbilane → H2O + Uroporphyrinogen III  (cytosol)
   Genes: AUL26_RS11665
   KEGG R03165; MetaNetX MNXR105139

6. Uroporphyrinogen Decarboxylase (Uroporphyrinogen Iii), EC 4.1.1.37
   4 H+ + Uroporphyrinogen III → 4 CO2 + Coproporphyrinogen III  (cytosol)
   Genes: AUL26_RS14025
   KEGG R03197; MetaNetX MNXR105140

7. Coproporphyrinogen Oxidase (O2 Required), EC 1.3.3.3
   Coproporphyrinogen III + 2 H+ + O2 → 2 CO2 + 2 H2O + Protoporphyrinogen IX  (cytosol)
   Genes: AUL26_RS01350
   Rhea 18260; KEGG R03220; MetaNetX MNXR96880

8. uroporphyrinogen decarboxylase (uroporphyrinogen I), EC 4.1.1.37
   UroporphyrinogenI + 4 H+ → 4 CO2 + Coproporphyrinogen I  (cytosol)
   Genes: AUL26_RS14025
   MetaNetX MNXR5289

Genes: AUL26_RS01350, AUL26_RS09860, AUL26_RS12515, AUL26_RS11660, AUL26_RS01740, AUL26_RS11665, AUL26_RS14025